One subsystem of Generated by homology with MetaCyc database (JunGeng/Microbiota-D3), a genome-scale metabolic model of Acidaminococcus fermentans DSM 20731: 4 reactions and 5 genes.

reaction | equation | compartment | EC | gene rule | PMID
fumarase;fumarate hydratase;fumarase C;fumarase A;fumarase B | (S)-malate <-> fumarate + H2O | system | 4.2.1.2 | fumC | -
2-oxoglutarate synthase;2-oxoglutarate:acceptor oxidoreductase;2-oxoglutarate:ferredoxin oxidoreductase | 2-oxoglutarate + CoA + 2 Oxidized-ferredoxins <-> CO2 + H+ + 2 Reduced-ferredoxins + succinyl-CoA | system | 1.2.7.3 | ACFER_RS00420 or ACFER_RS00425 | -
pyruvate synthase;pyruvate:ferredoxin oxidoreductase;pyruvate ferredoxin oxidoreductase;pyruvate-ferredoxin oxidoreductase | CoA + 2 Oxidized-ferredoxins + pyruvate <-> acetyl-CoA + CO2 + H+ + 2 Reduced-ferredoxins | system | 1.2.7.1 | nifJ | -
pyruvate carboxylase | ATP + hydrogencarbonate + pyruvate -> ADP + oxaloacetate + H+ + phosphate | system | 6.4.1.1 | ACFER_RS06930 | -

Subsystem: incomplete reductive TCA cycle